AGORA 1.03 Streptococcus parasanguinis ATCC 903: CoA synthesis
Organism: Streptococcus parasanguinis ATCC 903
11 reactions and 11 genes.

1. acyl-carrier protein synthase (ACPS1), EC 2.7.8.7
   apoprotein + CoA -> acyl carrier protein + H+ + adenosine 3,5-bismonophosphate(4-)  (cytosol)
   Genes: g.3590.peg.349 or g.3590.peg.1083

2. Pantothenate Kinase (PNTK), EC 2.7.1.33
   ATP + (R)-Pantothenate -> D-4-Phosphopantothenate + ADP + H+  (cytosol)
   Genes: 888048.3.peg.590

3. Phosphopantothenate-Cysteine Ligase (PPNCL3), EC 6.3.2, 6.3.2.5
   D-4-Phosphopantothenate + ATP + L-cysteine -> N-((R)-4-Phosphopantothenoyl)-L-cysteine + AMP + H+ + Diphosphate  (cytosol)
   Genes: 888048.3.peg.401

4. Phosphopantothenoylcysteine Decarboxylase (PPCDC), EC 4.1.1.36
   N-((R)-4-Phosphopantothenoyl)-L-cysteine + H+ -> CO2 + Pantetheine 4-phosphate  (cytosol)
   Genes: 888048.3.peg.400

5. Phosphopantetheine Adenylyltransferase (Ec 2.7.7.3) (PTPAT)
   ATP + H+ + Pantetheine 4-phosphate -> Dephospho-CoA + Diphosphate  (cytosol)
   Genes: 888048.3.peg.312

6. Dephospho Coenzyme A Kinase (DPCOAK), EC 2.7.1.24
   ATP + Dephospho-CoA -> ADP + CoA + H+  (cytosol)
   Genes: 888048.3.peg.866

7. ATP:Pantothenate 4-Phosphotransferase (r0578)
   ATP + pantetheine <-> ADP + H+ + Pantetheine 4-phosphate  (cytosol)
   Genes: g.3590.peg.1026

8. (R)-4-Phosphopantothenate:L-Cysteine Ligase Ec:6.3.2.5 (r0671)
   D-4-Phosphopantothenate + CTP + L-cysteine -> N-((R)-4-Phosphopantothenoyl)-L-cysteine + CMP + H+ + Diphosphate  (cytosol)
   Genes: g.3590.peg.1031

9. 2 dehydropantoate formaldehyde lyase 3 methyl 2 oxobutanoate forming (2DHPL)
   2-Dehydropantoate <-> 3-methyl-2-oxobutanoate + formaldehyde  (cytosol)
   Genes: g.3590.peg.540

10. 3-methyl-2-oxobutanoate hydroxymethyltransferase (MOHMT), EC 2.1.2.11
   3-methyl-2-oxobutanoate + H2O + 5,10-Methylenetetrahydrofolate -> 2-Dehydropantoate + 5,6,7,8-Tetrahydrofolate  (cytosol)
   Genes: g.3590.peg.540

11. 2 dehydropantoate 2 reductase (DPRr)
   2-Dehydropantoate + H+ + NADPH <-> NADP+ + (R)-Pantoate  (cytosol)
   Genes: g.3590.peg.330